One subsystem of Brevundimonas-naejangsanensis (paromita98/RECONSTRUCTION-OF-GENOME-SCALE-METABOLIC-MODEL), a genome-scale metabolic model of Brevundimonas naejangsanensis: 8 reactions and 1 gene.

reaction | equation | compartment | EC | gene rule | PMID
ATP:D-glucose 6-phosphotransferase | D-Glucose + ATP → H+ + ADP + D-glucose-6-phosphate | cytosol | 2.7.1.1, 2.7.1.2 | NZ_CP032707_1_1500197_1499268 | -
alpha-D-Glucose 1-phosphate 1,6-phosphomutase | Glucose-1-phosphate ⇌ D-glucose-6-phosphate | cytosol | 5.4.2.2, 2.7.5.1 | - | -
D-Ribose 1,5-phosphomutase | Ribose 1-phosphate ⇌ ribose-5-phosphate | cytosol | 5.4.2.2, 2.7.5.1 | - | -
ATP:beta-D-glucose 6-phosphotransferase | ATP + beta-D-Glucose → H+ + ADP + beta-D-Glucose 6-phosphate | cytosol | 2.7.1.1, 2.7.1.2 | NZ_CP032707_1_1500197_1499268 | -
alpha-D-glucose 1,6-phosphomutase | Glucose-1-phosphate ⇌ beta-D-Glucose 6-phosphate | cytosol | 5.4.2.2, 2.7.5.1 | - | -
alpha-D-Hexose 1-phosphate 1,6-phosphomutase | alpha-D-Hexose 1-phosphate ⇌ alpha-D-Hexose 6-phosphate | cytosol | 5.4.2.2, 2.7.5.1 | - | -
D-Ribose 1,5-phosphomutase | Ribose 1-phosphate ⇌ alpha-D-Ribose 5-phosphate | cytosol | 5.4.2.2, 2.7.5.1 | - | -
ATP:alpha-D-glucose 6-phosphotransferase | ATP + ALPHA-D-GLUCOSE → H+ + ADP + 6-O-phosphonato-alpha-D-glucopyranose | cytosol | 2.7.1.1, 2.7.1.2 | NZ_CP032707_1_1500197_1499268 | -

Subsystem: GDP-glucose biosynthesis